EMBL GEMs Granulicatella adiacens ATCC 49175: genome-scale metabolic model of Granulicatella adiacens ATCC 49175
Built automatically with CarveMe from the RefSeq genome (Machado et al. 2018, PMID 30192979).

The model has 969 reactions, 761 metabolites and 378 genes. Metabolites by compartment: cytosol 538, extracellular space 135, periplasm 88.
The model file names no subsystems; reactions are grouped by the subsystem or pathway that their identifiers have in BiGG, VMH, KEGG or MetaCyc, so a group may be only a fragment of its pathway.

Subsystems (reactions, genes):
- Exchange and demand reactions: 136, 0
- Cell Envelope Biosynthesis: 88, 28
- Glycerophospholipid metabolism: 87, 10
- Nucleotide Salvage Pathway: 77, 40
- Alternate Carbon Metabolism: 77, 53
- Transport: 73, 71
- Cofactor and Prosthetic Group Biosynthesis: 54, 31
- Transport, Inner Membrane: 52, 14
- Transport, extracellular: 33, 7
- Transport, Outer Membrane Porin: 29, 0
- Glycolysis / Gluconeogenesis: 19, 30
- Inorganic Ion Transport and Metabolism: 17, 9
- Purine and Pyrimidine Biosynthesis: 13, 7
- Methionine Metabolism: 12, 8
- Pentose phosphate pathway: 11, 12
- Reactions with no subsystem: 10, 7
- Membrane Lipid Metabolism: 9, 5
- Pyruvate metabolism: 9, 9
- Cysteine Metabolism: 8, 5
- Threonine and Lysine Metabolism: 8, 7
- Folate Metabolism: 7, 2
- Nucleotides and nucleic acids: 6, 2
- Sterol Biosynthesis: 6, 3
- Methylglyoxal Metabolism: 5, 3
- Carbohydrates and related molecules: 5, 2
- Tyrosine, Tryptophan, and Phenylalanine Metabolism: 5, 4
- ATP-driven transport: 4, 8
- Oxidative Phosphorylation: 4, 6
- Citric Acid Cycle: 4, 3
- Amino acids and related molecules: 4, 2
- Galactose metabolism: 3, 2
- Nucleotide Metabolism: 3, 2
- Alanine and Aspartate Metabolism: 3, 4
- Butanoate metabolism: 3, 1
- Secondary transporters: 3, 2
- Folate biosynthesis: 3, 0
- Fatty Acid Metabolism: 3, 0
- Membrane bioenergetics: 3, 2
- Valine, leucine, and isoleucine metabolism: 3, 1
- Anaplerotic Reactions: 3, 5
- NAD Metabolism: 3, 4
- PHAs Metabolism: 2, 0
- Transport, Outer Membrane: 2, 0
- Aromatic Compound degradation: 2, 0
- Glycine, serine and threonine metabolism: 2, 0
- Other Amino Acid Metabolism: 2, 2
- Polyprenyl Metabolism: 2, 1
- Energy Metabolism: 2, 0
- Fructose and mannose metabolism: 2, 4
- Phosphate and sulfur: 2, 1
- Glycine and Serine Metabolism: 2, 3
- Central Metabolism: 2, 2
- Pyrimidine metabolism: 2, 1
- Mannitol Metabolism: 2, 1
- Vitamins and Cofactor Biosynthesis: 2, 1
- Histidine metabolism: 2, 2
- Biomass and maintenance functions: 2, 3
- Amino Acid Metabolism: 2, 1
- TCA cycle: 2, 3
- Gluconeogenesis: 2, 1
- Glycogen and sucrose metabolism: 2, 0
- Benzoate degradation: 1, 1
- Fatty Acid Degradation: 1, 1
- Pyruvate Met: 1, 1
- Nucleotides: 1, 1
- Sulfur metabolism: 1, 0
- Alternate Carbon and Nitrogen source, Amines and Polyamines Metabolism: 1, 1
- Glycerolipid metabolism: 1, 1
- Phenylacetyl-CoA pathway: 1, 0
- One carbon pool by folate: 1, 0
- Glutamate metabolism: 1, 1
- Glyoxylate Metabolism: 1, 0
- Glyoxylate and dicarboxylate metabolism: 1, 1
- Glutathione metabolism: 1, 1
- Starch and sucrose metabolism: 1, 1
- Nicotinate and nicotinamide metabolism: 1, 1
- Purine metabolism: 1, 0
- Arginine and proline metabolism: 1, 0
- Glycolysis: 1, 0
- Phenylalanine metabolism: 1, 0
- Raffinose Metabolism: 1, 2
- Alternate Carbon source: 1, 1
- Pentose and glucuronate interconversions: 1, 0
- Thiamine metabolism: 1, 0
- Tryptophan metabolism: 1, 3

Biomass reaction Biomass reaction: 0.000215957 10-Formyltetrahydrofolate + 0.497466 L-Alanine + 0.000215957 S-Adenosyl-L-methionine + 0.286451 L-Arginine + 0.233442 L-Asparagine + 0.233442 L-Aspartate + 52.4155 ATP + 0.00504062 Calcium + 0.00504062 Chloride + 0.000557809 Coenzyme A + 9.68419e-05 Co2+ + 0.129292 CTP + 0.000686609 Cu2+ + 0.0886878 L-Cysteine + 0.0253397 DATP + 0.0261638 DCTP + 0.0261638 DGTP + 0.0253397 DTTP + 0.000215957 Flavin adenine dinucleotide oxidized + 0.00650293 Fe2+ + 0.00756142 Fe3+ + 0.254849 L-Glutamine + 0.254849 L-Glutamate + 0.59329 Glycine + 0.208303 GTP + 47.0666 H2O + 0.0917461 L-Histidine + 0.281354 L-Isoleucine + 0.189029 Potassium + 0.436303 L-Leucine + 0.332324 L-Lysine + 0.148832 L-Methionine + 0.00840103 Magnesium + 0.000215957 5,10-Methylenetetrahydrofolate + 0.000669178 Mn2+ + 9.68419e-05 Menaquinol 8 + 0.00177318 Nicotinamide adenine dinucleotide + 0.000432883 Nicotinamide adenine dinucleotide phosphate + 0.179414 L-Phenylalanine + 0.214074 L-Proline + 0.000215957 Pyridoxal 5'-phosphate + 0.000215957 Riboflavin + 0.208977 L-Serine + 0.004201 Sulfate + 0.000215957 5,6,7,8-Tetrahydrofolate + 0.000215957 Thiamine diphosphate + 0.245675 L-Threonine + 0.0550478 L-Tryptophan + 0.133541 L-Tyrosine + 0.0968419 Undecaprenyl-diphospho-N-acetylmuramoyl-(N-acetylglucosamine)-L-ala-D-glu-meso-2,6-diaminopimeloyl-D-ala-D-ala + 0.139553 UTP + 0.409798 L-Valine + 0.000330231 Zinc => 52.2462 ADP + 52.2462 H+ + 52.242 Phosphate + 0.749462 Diphosphate